Arginine and proline metabolism - Allobosea sp. F3-2
KEGG pathway bof00330
Organism: Allobosea sp. F3-2 (Prokaryotes > Bacteria > Alphaproteobacteria > Allobosea)
Genes are placed on KEGG's reference pathway by orthology. The organism may not use every step.
Class: Metabolism > Amino acid metabolism

## Proline biosynthesis, glutamate => proline (module M00015, complete in this genome)
1. L-Glutamate => L-Glutamyl 5-phosphate. ATP + L-Glutamate <=> ADP + L-Glutamyl 5-phosphate (R00239, EC 2.7.2.11). Catalysed by glutamate 5-kinase: FQV39_17690.
2. L-Glutamyl 5-phosphate => L-Glutamate 5-semialdehyde. L-Glutamate 5-semialdehyde + Orthophosphate + NADP+ <=> L-Glutamyl 5-phosphate + NADPH + H+ (R03313, EC 1.2.1.41). Catalysed by glutamate-5-semialdehyde dehydrogenase: FQV39_17695.
3. L-Glutamate 5-semialdehyde <=> (S)-1-Pyrroline-5-carboxylate. L-Glutamate 5-semialdehyde <=> (S)-1-Pyrroline-5-carboxylate + H2O (R03314). Non-enzymatic.
4. (S)-1-Pyrroline-5-carboxylate <=> L-Proline. L-Proline + NADP+ <=> (S)-1-Pyrroline-5-carboxylate + NADPH + H+ (R01251, EC 1.5.1.2). Catalysed by pyrroline-5-carboxylate reductase: FQV39_32735, FQV39_10770, FQV39_26865.

## Polyamine biosynthesis, arginine => ornithine => putrescine (module M00134, complete in this genome)
1. L-Arginine => L-Ornithine. L-Arginine + H2O <=> L-Ornithine + Urea (R00551, EC 3.5.3.1). Catalysed by arginase: rocF (FQV39_15940).
2. L-Ornithine => Putrescine. L-Ornithine <=> Putrescine + CO2 (R00670, EC 4.1.1.17). Catalysed by ornithine decarboxylase: FQV39_09275, FQV39_21150.

## GABA biosynthesis, eukaryotes, putrescine => GABA (module M00135, complete in this genome)
1. Putrescine => N-Acetylputrescine. Reaction R01156. No gene is listed for this step.
2. N-Acetylputrescine => N4-Acetylaminobutanal. N-Acetylputrescine + H2O + Oxygen <=> N4-Acetylaminobutanal + Ammonia + Hydrogen peroxide (R04025, EC 1.4.3.4). Catalysed by monoamine oxidase: FQV39_09040.
3. N4-Acetylaminobutanal => 4-Acetamidobutanoate. N4-Acetylaminobutanal + NAD+ + H2O <=> 4-Acetamidobutanoate + NADH + H+ (R05050, EC 1.2.1.3). Catalysed by aldehyde dehydrogenase (NAD+): FQV39_31250, FQV39_23310, FQV39_15105, FQV39_08840, FQV39_15975, FQV39_05435, FQV39_31145.
4. 4-Acetamidobutanoate => 4-Aminobutanoate. Reaction R01987. No gene is listed for this step.

## Proline degradation, proline => glutamate (module M00970, complete in this genome)
1. L-Proline => (S)-1-Pyrroline-5-carboxylate. L-Proline + Quinone <=> (S)-1-Pyrroline-5-carboxylate + Hydroquinone (R01253, EC 1.5.5.2). Catalysed by RHH-type transcriptional regulator, proline utilization regulon repressor / proline dehydrogenase / delta 1-pyrroline-5-carboxylate dehydrogenase: putA (FQV39_17395).
2. (S)-1-Pyrroline-5-carboxylate <=> L-Glutamate 5-semialdehyde. L-Glutamate 5-semialdehyde <=> (S)-1-Pyrroline-5-carboxylate + H2O (R03314). Non-enzymatic.
3. L-Glutamate 5-semialdehyde => L-Glutamate. L-Glutamate 5-semialdehyde + NADP+ + H2O <=> L-Glutamate + NADPH + H+ (R13148, EC 1.2.1.88). Catalysed by RHH-type transcriptional regulator, proline utilization regulon repressor / proline dehydrogenase / delta 1-pyrroline-5-carboxylate dehydrogenase: putA.

## Further reactions
Agmatine => Putrescine. Agmatine + H2O <=> Putrescine + Urea (R01157, EC 3.5.3.11). Catalysed by agmatinase: speB (FQV39_08295).
gamma-L-Glutamylputrescine => gamma-Glutamyl-gamma-aminobutyraldehyde. gamma-L-Glutamylputrescine + H2O + Oxygen <=> gamma-Glutamyl-gamma-aminobutyraldehyde + Ammonia + Hydrogen peroxide (R07415, EC 1.4.3.-). Catalysed by gamma-glutamylputrescine oxidase: FQV39_14400.
(S)-1-Pyrroline-5-carboxylate <=> L-Proline. L-Proline + NAD+ <=> (S)-1-Pyrroline-5-carboxylate + NADH + H+ (R01248, EC 1.5.1.2). Catalysed by pyrroline-5-carboxylate reductase: FQV39_32735, FQV39_10770, FQV39_26865.
4-Guanidinobutanamide => 4-Guanidinobutanoate. 4-Guanidinobutanamide + H2O <=> 4-Guanidinobutanoate + Ammonia (R03180, EC 3.5.1.4). Catalysed by amidase: FQV39_21525, FQV39_26245, FQV39_13260, FQV39_15505, FQV39_21650.
Octopine => L-Arginine. Octopine + H2O + Acceptor <=> L-Arginine + Pyruvate + Reduced acceptor (R12707). Catalysed by octopine oxidase subunit A: FQV39_14360, FQV39_15310, FQV39_24490; octopine oxidase subunit B: FQV39_14350, FQV39_15320.
4-Aminobutyraldehyde => 4-Aminobutanoate. 4-Aminobutyraldehyde + NADP+ + H2O <=> 4-Aminobutanoate + NADPH + H+ (R01986, EC 1.2.1.3). Catalysed by aldehyde dehydrogenase (NAD+): FQV39_31250, FQV39_23310, FQV39_15105, FQV39_08840, FQV39_15975, FQV39_05435, FQV39_31145.
4-Aminobutyraldehyde => 4-Aminobutanoate. 4-Aminobutyraldehyde + NAD+ + H2O <=> 4-Aminobutanoate + NADH + H+ (R02549, EC 1.2.1.3). Catalysed by aldehyde dehydrogenase (NAD+): FQV39_31250, FQV39_23310, FQV39_15105, FQV39_08840, FQV39_15975, FQV39_05435, FQV39_31145.
Putrescine => N-Acetylputrescine. Acetyl-CoA + Putrescine <=> CoA + N-Acetylputrescine (R01154, EC 2.3.1.57). Catalysed by diamine N-acetyltransferase: FQV39_29995, FQV39_12145.
Creatinine <=> Creatine. Creatinine + H2O <=> Creatine (R01884, EC 3.5.2.10). Catalysed by creatinine amidohydrolase: FQV39_11315, FQV39_05950, FQV39_18425, FQV39_18995.
Creatinine => N-Methylhydantoin. Creatinine + H2O <=> N-Methylhydantoin + Ammonia (R02922, EC 3.5.4.21). Catalysed by cytosine/creatinine deaminase: FQV39_25495.
N-Methylhydantoin <=> N-Carbamoylsarcosine. ATP + N-Methylhydantoin + 2 H2O <=> ADP + Orthophosphate + N-Carbamoylsarcosine (R03187, EC 3.5.2.14). Catalysed by N-methylhydantoinase A: FQV39_30575, FQV39_23200, FQV39_06430, FQV39_06030, FQV39_10720, FQV39_09870, FQV39_09925; N-methylhydantoinase B: FQV39_30580, FQV39_23205, FQV39_06435, FQV39_06025, FQV39_10715, FQV39_09875, FQV39_09920.
L-Glutamate 5-semialdehyde => L-Glutamate. L-Glutamate 5-semialdehyde + NAD+ + H2O <=> L-Glutamate + NADH + H+ (R00245, EC 1.2.1.88). Catalysed by RHH-type transcriptional regulator, proline utilization regulon repressor / proline dehydrogenase / delta 1-pyrroline-5-carboxylate dehydrogenase: putA.
(S)-1-Pyrroline-5-carboxylate => L-Glutamate. (S)-1-Pyrroline-5-carboxylate + NAD+ + 2 H2O <=> L-Glutamate + NADH + H+ (R00707, EC 1.2.1.88). Catalysed by RHH-type transcriptional regulator, proline utilization regulon repressor / proline dehydrogenase / delta 1-pyrroline-5-carboxylate dehydrogenase: putA.
L-1-Pyrroline-3-hydroxy-5-carboxylate => Hydroxyproline. Hydroxyproline + NAD+ <=> L-1-Pyrroline-3-hydroxy-5-carboxylate + NADH + H+ (R03291, EC 1.5.1.2). Catalysed by pyrroline-5-carboxylate reductase: FQV39_32735, FQV39_10770, FQV39_26865.
L-1-Pyrroline-3-hydroxy-5-carboxylate => Hydroxyproline. Hydroxyproline + NADP+ <=> L-1-Pyrroline-3-hydroxy-5-carboxylate + NADPH + H+ (R03293, EC 1.5.1.2). Catalysed by pyrroline-5-carboxylate reductase: FQV39_32735, FQV39_10770, FQV39_26865.
L-4-Hydroxyglutamate semialdehyde => L-erythro-4-Hydroxyglutamate. L-erythro-4-Hydroxyglutamate + NADH + H+ <=> L-4-Hydroxyglutamate semialdehyde + NAD+ + H2O (R05051, EC 1.2.1.88). Catalysed by RHH-type transcriptional regulator, proline utilization regulon repressor / proline dehydrogenase / delta 1-pyrroline-5-carboxylate dehydrogenase: putA.
L-erythro-4-Hydroxyglutamate => (4R)-4-Hydroxy-2-oxoglutarate. L-erythro-4-Hydroxyglutamate + 2-Oxoglutarate <=> (4R)-4-Hydroxy-2-oxoglutarate + L-Glutamate (R05052, EC 2.6.1.1). Catalysed by aspartate aminotransferase: FQV39_10710, FQV39_07915, FQV39_27285.
L-erythro-4-Hydroxyglutamate => (4R)-4-Hydroxy-2-oxoglutarate. D-Aspartate + (4R)-4-Hydroxy-2-oxoglutarate <=> Oxaloacetate + L-erythro-4-Hydroxyglutamate (R05053, EC 2.6.1.21). Catalysed by D-alanine transaminase: FQV39_11190.
L-1-Pyrroline-3-hydroxy-5-carboxylate => L-erythro-4-Hydroxyglutamate. L-1-Pyrroline-3-hydroxy-5-carboxylate + NAD+ + 2 H2O <=> L-erythro-4-Hydroxyglutamate + NADH + H+ (R04444, EC 1.2.1.88). Catalysed by RHH-type transcriptional regulator, proline utilization regulon repressor / proline dehydrogenase / delta 1-pyrroline-5-carboxylate dehydrogenase: putA.
L-1-Pyrroline-3-hydroxy-5-carboxylate => L-erythro-4-Hydroxyglutamate. L-1-Pyrroline-3-hydroxy-5-carboxylate + NADP+ + 2 H2O <=> L-erythro-4-Hydroxyglutamate + NADPH + H+ (R04445, EC 1.2.1.88). Catalysed by RHH-type transcriptional regulator, proline utilization regulon repressor / proline dehydrogenase / delta 1-pyrroline-5-carboxylate dehydrogenase: putA.
L-Proline <=> D-Proline (R01255, EC 5.1.1.4). Catalysed by proline racemase: FQV39_30770.
L-Ornithine <=> L-Proline. L-Ornithine <=> L-Proline + Ammonia (R00671, EC 4.3.1.12). Catalysed by ornithine cyclodeaminase: FQV39_15965.
trans-3-Hydroxy-L-proline => 1-Pyrroline-2-carboxylate. trans-3-Hydroxy-L-proline <=> 1-Pyrroline-2-carboxylate + H2O (R04374, EC 4.2.1.77). Catalysed by trans-L-3-hydroxyproline dehydratase: FQV39_00960.
cis-3-Hydroxy-L-proline => 1-Pyrroline-2-carboxylate. cis-3-Hydroxy-L-proline <=> 1-Pyrroline-2-carboxylate + H2O (R11625, EC 4.2.1.171). Catalysed by cis-L-3-hydroxyproline dehydratase: FQV39_07085.

## Modules complete in this genome
Polyamine biosynthesis, arginine => ornithine => putrescine (M00134)
GABA biosynthesis, eukaryotes, putrescine => GABA (M00135)
Proline biosynthesis, glutamate => proline (M00015)
Proline degradation, proline => glutamate (M00970)
